Biotin metabolism in Escherichia coli O104 H4 str 11 02318
Subsystem of AGORA2 Escherichia coli O104 H4 str 11 02318, a genome-scale metabolic model of Escherichia coli O104 H4 str 11 02318, version 2.01. It holds 19 reactions and 12 genes.

reaction | equation | compartment | EC | gene rule | PMID
8-amino-7-oxononanoate synthase | L-alanine + H+ + Pimeloyl-CoA ⇌ 8-Amino-7-oxononanoate + CO2 + CoA | cytosol | 2.3.1.47 | - | -
adenosylmethionine-8-amino-7-oxononanoate transaminase | 8-Amino-7-oxononanoate + S-Adenosyl-L-methionine ⇌ S-Adenosyl-4-methylthio-2-oxobutanoate + 7,8-Diaminononanoate | cytosol | 2.6.1.62 | 1240773.3.4942.peg | -
dethiobiotin synthase | ATP + CO2 + 7,8-Diaminononanoate → ADP + Dethiobiotin + 3 H+ + phosphate | cytosol | 6.3.3.3 | 1240773.3.4946.peg or 1240773.3.728.peg | -
Biotin synthase | S-Adenosyl-L-methionine + Dethiobiotin + Sulfur → Biotin + 5-Deoxyadenosine + H+ + L-methionine | cytosol | 2.8.1.6 | 1240773.3.4943.peg | -
Biotin-amide amidohydrolase | Biotin amide + H2O ⇌ Biotin + Ammonium | cytosol | - | BAE66_RS17705 or WP_001298964.1 | -
Biotin sulfoxide reductase | d-biotin d-sulfoxide + H+ + NADH → Biotin + H2O + NAD+ | cytosol | 1.-.-.- | BAE66_RS15195 | -
Biotin sulfoxide reductase | d-biotin d-sulfoxide + H+ + NADPH → Biotin + H2O + NADP+ | cytosol | 1.-.-.- | BAE66_RS15195 | -
biotin-carboxyl-carrier-protein:carbon-dioxide ligase (ADP-forming) | Holocarboxylase (biotin covalent bound to Lys residue of apoC) + ATP + Bicarbonate → ADP + Carboxybiotin-carboxyl-carrier protein + H+ + phosphate | cytosol | - | (BAE66_RS13535 and unknown gene and BAE66_RS17800 and BAE66_RS13540) or WP_000815551.1 | -
Biotinidase (Biotin) | Biocytin + H2O → Biotin + L-lysine | cytosol | 3.5.1.12 | BAE66_RS17705 or WP_001298964.1 | -
Malonyl-CoA methyltransferase BioC | S-Adenosyl-L-methionine + Malonyl-CoA → S-Adenosyl-L-homocysteine + Malonyl-CoA methyl ester | cytosol | 2.1.1.197 | - | -
Malonyl-CoA condensation catalyzed by FabH | H+ + Malonyl-[acyl-carrier protein] + Malonyl-CoA methyl ester → 3-ketoglutaryl-ACP methyl ester + CO2 + CoA | cytosol | - | - | -
3-ketoacyl-ACP-reductase (FabG) | 3-ketoglutaryl-ACP methyl ester + H+ + NADPH → 3-hydroxyglutaryl-ACP methyl ester + NADP+ | cytosol | - | - | -
3-hydroxyacyl-ACP-dehydratase (FabZ) | 3-hydroxyglutaryl-ACP methyl ester → Enoylglutaryl-ACP methyl ester + H2O | cytosol | - | - | -
Enoyl-ACP-reductase (FabI) | Enoylglutaryl-ACP methyl ester + H+ + NADPH → Glutaryl-ACP methyl ester + NADP+ | cytosol | - | - | -
Glutaryl-ACP condensation catalyzed by FabB or FabF | Glutaryl-ACP methyl ester + H+ + Malonyl-[acyl-carrier protein] → 3-ketopimeloyl-ACP methyl ester + acyl carrier protein + CO2 | cytosol | - | - | -
3-ketoacyl-ACP-reductase (FabG) | 3-ketopimeloyl-ACP methyl ester + H+ + NADPH → 3-hydroxypimeloyl-ACP methyl ester + NADP+ | cytosol | - | - | -
3-hydroxyacyl-ACP-dehydratase (FabZ) | 3-hydroxypimeloyl-ACP methyl ester → Enoylpimeloyl-ACP methyl ester + H2O | cytosol | - | - | -
Enoyl-ACP-reductase (FabI) | Enoylpimeloyl-ACP methyl ester + H+ + NADPH → NADP+ + Pimeloyl-ACP methyl ester | cytosol | - | - | -
Cleavage of ester from pimeloyl-ACP methyl ester (BioH) | H2O + Pimeloyl-ACP methyl ester → H+ + methanol + Pimeloyl-ACP | cytosol | 3.1.1.85 | 1240773.3.2863_4.peg | -

Genes: 1240773.3.4942.peg, BAE66_RS17705, WP_001298964.1, BAE66_RS15195, BAE66_RS13535, BAE66_RS17800, BAE66_RS13540, WP_000815551.1, 1240773.3.4943.peg, 1240773.3.4946.peg, 1240773.3.728.peg, 1240773.3.2863_4.peg